L-lysine degradation XI (mammalian) in Enterobacter hormaechei
Subsystem of Enterobacter-Hormaechei (paromita98/RECONSTRUCTION-OF-GENOME-SCALE-METABOLIC-MODEL), a genome-scale metabolic model of Enterobacter hormaechei. It holds 4 reactions and 2 genes.

- PPi + alpha-Aminoadipoyl-C6-AMP -> ATP + L-2-Aminoadipate in the cytosol. L-2-Aminoadipate-6-semialdehyde:NAD(P)+ 6-oxidoreductase (EC 1.2.1.31), encoded by NZ_CP035385_1_1199158_1201764.
- 2-Oxoglutarate + L-2-Aminoadipate <-> L-Glutamate + 2-Oxoadipate in the cytosol. L-2-Aminoadipate:2-oxoglutarate aminotransferase (EC 2.6.1.39), encoded by NZ_CP035385_1_3605714_3604599.
- H2O + NAD + 2-Aminoadipate 6-semialdehyde <-> 2 H+ + NADH + L-2-Aminoadipate in the cytosol. L-2-Aminoadipate-6-semialdehyde:NAD+ 6-oxidoreductase (EC 1.2.1.31), encoded by NZ_CP035385_1_1199158_1201764.
- H2O + NADP + 2-Aminoadipate 6-semialdehyde <-> 2 H+ + NADPH + L-2-Aminoadipate in the cytosol. L-2-Aminoadipate-6-semialdehyde:NADP+ 6-oxidoreductase (EC 1.2.1.31), encoded by NZ_CP035385_1_1199158_1201764.